One subsystem of AGORA2 Escherichia coli EC1866, a genome-scale metabolic model of Escherichia coli EC1866, version 2.01: 8 reactions and 9 genes.

1. CMP-N-acetylneuraminate:alpha-N-acetylneuraminyl-2,3-beta-D-galactoside alpha-2,8-N-acetylneuraminyltransferase
   CMP-N-acetyl-beta-neuraminate(2-) + alpha-N-acetylneuraminosyl-(2->3)-beta-D-galactosyl-(1->4)-beta-D-glucosylceramide(1-) <-> CMP + GD3 + H+  (cytosol)
   Genes: ECEC1866_RS24050 or WP_000347215.1

2. CMP-N-acetylneuraminate:alpha-N-acetylneuraminyl-2,3-beta-D-galactoside alpha-2,8-N-acetylneuraminyltransferase
   alpha-N-Acetylneuraminyl-2,3-beta-D-galactosyl-R + CMP-N-acetyl-beta-neuraminate(2-) <-> alpha-N-Acetylneuraminyl-2,8-alpha-N-acetylneuraminyl-2,3-beta-D- galactosyl-R + CMP + H+  (cytosol)
   Genes: WP_000347215.1 or ECEC1866_RS24050

3. Acylneuraminyl hydrolase
   N-acetylneuraminate + GT1b <-> GQ1 + H2O  (cytosol)
   Genes: WP_000871478.1

4. Acylneuraminyl hydrolase
   N-acetylneuraminate + D-galactosyl-N-acylsphingosine + H+ <-> N-Acetylneuraminyl-Galactosylceramide + H2O  (cytosol)
   Genes: WP_000871478.1

5. beta-L-galactose-1-phosphate phosphohydrolase
   D-galactopyranose 1-phosphate + H2O <-> L-Galactose + phosphate  (cytosol)
   Genes: WP_001302045.1

6. Dolichyl-beta-D-mannosyl-phosphate dolichylphosphohydrolase
   Dolichyl phosphate D-mannose, human liver homolog + 10 H2O <-> dolichyl phosphate(2-) + 10 H+ + 10 D-Mannose  (cytosol)
   Genes: WP_001302384.1

7. D-Galactosyl-N-acetyl-D-galactosaminyl-(N-acetylneuraminyl)-D- galactosyl-D-glucosylceramide galactohydrolase
   ganglioside GM1 + H2O <-> N-Acetyl-D-galactosaminyl-1,4-beta-N-acetylneuraminyl-2,3-alpha-D- galactosyl-1,4-beta-D-glucosylceramide + D-Galactose  (cytosol)
   Genes: ECEC1866_RS24425 or WP_000177947.1

8. UDP-alpha-D-galactose:D-galactosyl-(1->4)-beta-D-glucosyl-R 3-beta-galactosyltransferase
   D-Galactosyl-1,4-beta-D-glucosyl-R + UDP-D-galactose(2-) <-> D-Galactosyl-1,3-beta-D-galactosyl-1,4-beta-D-glucosyl-R + H+ + UDP  (cytosol)
   Genes: ECEC1866_RS00500 or WP_000139661.1

Subsystem: N-glycan degradation